paerophilum (SophiaSantos/DesignOptimizationMicrobialCommunities): Streptomycin biosynthesis
Organism: an organism or community that the file does not name
3 reactions.
The model file names no subsystems; reactions are grouped by the subsystem or pathway that their identifiers have in BiGG, VMH, KEGG or MetaCyc, so a group may be only a fragment of its pathway.

- D-Glucose + ATP → ADP + D-Glucose 6-phosphate in the cytoplasmic. ATP + D-Glucose => ADP + D-Glucose 6-phosphate, no gene assigned.
- D-Glucose 6-phosphate ⇌ 1D-myo-Inositol 3-phosphate in the cytoplasmic. D-Glucose 6-phosphate <=> 1D-myo-Inositol 3-phosphate, no gene assigned.
- 1D-myo-Inositol 3-phosphate + H2O → myo-Inositol + Orthophosphate in the cytoplasmic. 1D-myo-Inositol 3-phosphate + H2O => myo-Inositol + Orthophosphate, no gene assigned.